A KEGG organism pathway
Organism: Bacillus amyloliquefaciens TA208 (Prokaryotes > Bacteria > Bacilli > Bacillus)
Projected from a reference pathway through KEGG orthologs, so not all of it need apply to this organism.

## Reactions
L-4-Hydroxyphenylglycine + L-Arginine + L-Serine => Nocardicin G. 5 ATP + 3 L-4-Hydroxyphenylglycine + L-Arginine + L-Serine + H2O <=> 5 AMP + 5 Diphosphate + Nocardicin G + L-4-Hydroxyphenylglycyl-L-arginine (R10880). Catalysed by MbtH protein: BAMTA208_15875.
L-Aspartate => 4-Phospho-L-aspartate. ATP + L-Aspartate <=> ADP + 4-Phospho-L-aspartate (R00480, EC 2.7.2.4). Catalysed by aspartate kinase: dapG (BAMTA208_08760), yclM (BAMTA208_01760), lysC (BAMTA208_13985).
Sulfate => Adenylyl sulfate. ATP + Sulfate <=> Diphosphate + Adenylyl sulfate (R00529, EC 2.7.7.4). Catalysed by sulfate adenylyltransferase: sat (BAMTA208_09355).
Pyruvate + L-Aspartate 4-semialdehyde => (2S,4S)-4-Hydroxy-2,3,4,5-tetrahydrodipicolinate. L-Aspartate 4-semialdehyde + Pyruvate <=> (2S,4S)-4-Hydroxy-2,3,4,5-tetrahydrodipicolinate + H2O (R10147, EC 4.3.3.7). Catalysed by 4-hydroxy-tetrahydrodipicolinate synthase: dapA (BAMTA208_08755).
(2S,4S)-4-Hydroxy-2,3,4,5-tetrahydrodipicolinate => 2,3,4,5-Tetrahydrodipicolinate. 2,3,4,5-Tetrahydrodipicolinate + NAD+ + H2O <=> (2S,4S)-4-Hydroxy-2,3,4,5-tetrahydrodipicolinate + NADH + H+ (R04198, EC 1.17.1.8). Catalysed by 4-hydroxy-tetrahydrodipicolinate reductase: dapB (BAMTA208_05725).
(2S,4S)-4-Hydroxy-2,3,4,5-tetrahydrodipicolinate => 2,3,4,5-Tetrahydrodipicolinate. 2,3,4,5-Tetrahydrodipicolinate + NADP+ + H2O <=> (2S,4S)-4-Hydroxy-2,3,4,5-tetrahydrodipicolinate + NADPH + H+ (R04199, EC 1.17.1.8). Catalysed by 4-hydroxy-tetrahydrodipicolinate reductase: dapB.

## Other genes on the map
asd (BAMTA208_08765): aspartate-semialdehyde dehydrogenase [K00133; EC 1.2.1.11]

This pathway is Monobactam biosynthesis - Bacillus amyloliquefaciens TA208.
KEGG pathway baz00261
Class: Metabolism > Biosynthesis of other secondary metabolites

Monobactams are beta-lactam antibiotics containing a monocyclic beta-lactam nucleus, which is structurally different from penicillin and cephalosporin core structures with another fused ring. This diagram shows biosynthesis of nocardicin A, a naturally occurring monobactam, via the pentapeptide formed by condensation of L-4-hydroxyphenylglycine (L-pHPG), L-arginine and L-serine. Other naturally occurring monobactams are also shown but the biosynthetic pathway is not yet fully characterized. Sulfazecin and other 3-aminomonobactamic acid derivatives are derived from serine or threonine, and tabtoxinine-beta-lactam is a phytotoxin. Aztreonam, a synthetic monobactam originally isolated as SQ 26,180 from Chromobacterium violaceum, is the first clinically used monobactam.
